One subsystem of AGORA 1.03 Alistipes shahii WAL 8301, a genome-scale metabolic model of Alistipes shahii WAL 8301: 16 reactions and 14 genes.

reaction | equation | compartment | EC | gene rule | PMID
aldehyde dehydrogenase (aminoacetaldehyde, nad[c]) | Aminoacetaldehyde + H2O + NAD+ <=> Glycine + 2 H+ + NADH | cytosol | - | g.3099.peg.587 | -
alcohol dehydrogenase (butanol) | butanol + NAD+ <=> Butanal + H+ + NADH | cytosol | 1.1.1, 1.1.1.- | g.3099.peg.56 and unknown gene | -
S lactate acetaldehyde lyase formate forming, irreversible | (S)-lactate => acetaldehyde + Formate | cytosol | - | g.3099.peg.1037 | -
Malic Enzyme (NADP) | (S)-malate(2-) + NADP+ => CO2 + NADPH + pyruvate | cytosol | 1.1.1.40 | g.3099.peg.2092 | -
D-Lactate Dehydrogenase | (R)-lactate + NAD+ <=> H+ + NADH + pyruvate | cytosol | 1.1.1.28 | g.3099.peg.1913 or g.3099.peg.1913 | -
pyruvate formate lyase | CoA + pyruvate => Acetyl-CoA + Formate | cytosol | 2.3.1.54 | g.3099.peg.1405 or g.3099.peg.1333 | -
Pyruvate-flavodoxin oxidoreductase (EC 1.2.7.-) | Acetyl-CoA + CO2 + Reduced ferredoxin <=> CoA + Oxidized ferredoxin + H+ + pyruvate | cytosol | - | g.3099.peg.2905 | -
pyruvate oxidase | H2O + pyruvate + Ubiquinone-8 => acetate + CO2 + Ubiquinol-8 | cytosol | - | g.3099.peg.1304 | -
acetate kinase | acetate + ATP <=> Acetyl phosphate + ADP | cytosol | 2.7.2.1, 2.7.2.15 | g.3099.peg.2406 | -
phosphotransacetylase | Acetyl-CoA + phosphate <=> Acetyl phosphate + CoA | cytosol | 2.3.1.8 | - | -
Methylglyoxal Synthase | Dihydroxyacetone phosphate => methylglyoxal + phosphate | cytosol | 4.2.3.3 | g.3099.peg.657 | -
Lactoylglutathione Lyase | Reduced glutathione + methylglyoxal => (R)-S-lactoylglutathionate(1-) | cytosol | 4.4.1.5 | g.3099.peg.2678 | -
Hydroxyacylglutathione Hydrolase | H2O + (R)-S-lactoylglutathionate(1-) => Reduced glutathione + H+ + (R)-lactate | cytosol | 3.1.2.6 | g.3099.peg.22 | -
D-Lactate dehydrogenase irreversible | 2 Ferricytochrome c + (R)-lactate => 2 Ferrocytochrome C + 2 H+ + pyruvate | cytosol | - | g.3099.peg.1913 | -
D-lactate dehydrogenase | (R)-lactate + Ubiquinone-8 => pyruvate + Ubiquinol-8 | cytosol | - | g.3099.peg.1913 | -
phosphoenolpyruvate carboxylase, reversible | H+ + Oxaloacetate + phosphate <=> CO2 + H2O + Phosphoenolpyruvate | cytosol | - | g.3099.peg.459 | -

Genes: g.3099.peg.587, g.3099.peg.2406, g.3099.peg.56, g.3099.peg.1913, g.3099.peg.22, g.3099.peg.1037, g.3099.peg.2678, g.3099.peg.2092, g.3099.peg.657, g.3099.peg.1405, g.3099.peg.1333, g.3099.peg.2905, g.3099.peg.1304, g.3099.peg.459

Subsystem: Pyruvate metabolism